itaconate biosynthesis I in Linum usitatissimum
Subsystem of Linum_usitatissimum_SEED_model (dengxiao01/model_contorl), a genome-scale metabolic model of Linum usitatissimum. It holds 3 reactions.
The model file names no subsystems; reactions are grouped by the subsystem or pathway that their identifiers have in BiGG, VMH, KEGG or MetaCyc, so a group may be only a fragment of its pathway.

1. CisAconEquiv (rxn30639_d0)
   cis-Aconitate [stroma_0] <=> cis-Aconitate [cytosol_0]
   Genes: unknown gene

2. CisAconEquiv (rxn30639_m0)
   cis-Aconitate [mitochondria_0] <=> cis-Aconitate [cytosol_0]
   Genes: unknown gene

3. CisAconEquiv (rxn30639_x0)
   cis-Aconitate [peroxisome_0] <=> cis-Aconitate [cytosol_0]
   Genes: unknown gene